Cardiolipin Biosynthesis CL(10:0/i-14:0/18:0/i-19:0) (PW182804)

Organism: Homo sapiens
Category: Metabolic

Summary:
Cardiolipin (CL) is an important component of the inner mitochondrial membrane where it constitutes about 20% of the total lipid composition. It is essential for the optimal function of numerous enzymes that are involved in mitochondrial energy metabolism (Wikipedia). Cardiolipin biosynthesis occurs mainly in the mitochondria, but there also exists an alternative synthesis route for CDP-diacylglycerol that takes place in the endoplasmic reticulum. This second route may supplement this pathway. All membrane-localized enzymes are coloured dark green in the image. First, dihydroxyacetone phosphate (or glycerone phosphate) from glycolysis is used by the cytosolic enzyme glycerol-3-phosphate dehydrogenase [NAD(+)] to synthesize sn-glycerol 3-phosphate. Second, the mitochondrial outer membrane enzyme glycerol-3-phosphate acyltransferase esterifies an acyl-group to the sn-1 position of sn-glycerol 3-phosphate to form 1-acyl-sn-glycerol 3-phosphate (lysophosphatidic acid or LPA). Third, the enzyme 1-acyl-sn-glycerol-3-phosphate acyltransferase converts LPA into phosphatidic acid (PA or 1,2-diacyl-sn-glycerol 3-phosphate) by esterifying an acyl-group to the sn-2 position of the glycerol backbone. PA is then transferred to the inner mitochondrial membrane to continue cardiolipin synthesis. Fourth, magnesium-dependent phosphatidate cytidylyltransferase catalyzes the conversion of PA into CDP-diacylglycerol. Fifth, CDP-diacylglycerol--glycerol-3-phosphate 3-phosphatidyltransferase synthesizes phosphatidylglycerophosphate (PGP). Sixth, phosphatidylglycerophosphatase and protein-tyrosine phosphatase dephosphorylates PGP to form phosphatidylglycerol (PG). Last, cardiolipin synthase catalyzes the synthesis of cardiolipin by transferring a phosphatidyl group from a second CDP-diacylglycerol to PG. It requires a divalent metal cation cofactor.

References:
PMID 16678169, PMID 21173190, PMID 22409430, PMID 18238778, PMID 16460752